One subsystem of Model Exported from COBRA Toolbox (emilpaulitz/PCM), a genome-scale metabolic model of an organism or community that the file does not name: 9 reactions and 5 genes.

1. methylmalonyl-CoA epimerase
   (R)-Methylmalonyl-CoA -> (S)-Methylmalonyl-CoA  (chloroplast)
   Note: Evidence and GPR from Uniprot or BRENDA

2. (2S,3R)-3-hydroxybutane-1,2,3-tricarboxylate hydro-lyase
   (2S,3R)-3-Hydroxybutane-1,2,3-tricarboxylate -> H2O, water + (Z)-But-2-ene-1,2,3-tricarboxylate  (chloroplast)
   Genes: ATAre_1_2G13480
   Note: Evidence and GPR from Uniprot or BRENDA

3. malonyl-CoA carboxy-lyase (acetyl-CoA-forming)
   H+, proton + [FA0705] CoA 3:1;O2 [Malonyl-Coenzyme A] -> [FA0705] CoA 2:0 [Acetyl coenzyme A] + CO2, carbon dioxide  (chloroplast)
   Note: Evidence and GPR from Uniprot or BRENDA

4. 3-hydroxypropanoate:NAD+ oxidoreductase
   3-Hydroxypropanoate + Nicotinamide adenine dinucleotide -> Nicotinamide adenine dinucleotide - reduced + H+, proton + 3-Oxopropanoate  (chloroplast)
   Note: Evidence and GPR from Uniprot or BRENDA

5. 3-hydroxypropanoate:NAD+ oxidoreductase (reversible)
   Nicotinamide adenine dinucleotide - reduced + H+, proton + 3-Oxopropanoate -> 3-Hydroxypropanoate + Nicotinamide adenine dinucleotide  (chloroplast)
   Note: Evidence and GPR from Uniprot or BRENDA

6. aldose reductase (methylglyoxal)
   Nicotinamide adenine dinucleotide phosphate - reduced + H+, proton + Methylglyoxal -> Nicotinamide adenine dinucleotide phosphate + Hydroxyacetone  (chloroplast)
   Genes: ATAre_1_1G37640
   Note: Imported from aragem model, gpr from Uniprot

7. aldose reductase (methylglyoxal)
   Nicotinamide adenine dinucleotide phosphate - reduced + H+, proton + Methylglyoxal -> Nicotinamide adenine dinucleotide phosphate + Hydroxyacetone  (chloroplast)
   Genes: ATAre_1_3G53410
   Note: Imported from aragem model, gpr from Uniprot

8. aldose reductase (methylglyoxal)
   Nicotinamide adenine dinucleotide phosphate - reduced + H+, proton + Methylglyoxal -> Nicotinamide adenine dinucleotide phosphate + Hydroxyacetone  (chloroplast)
   Genes: ATAre_1_4G26820
   Note: Imported from aragem model, gpr from Uniprot

9. aldose reductase (methylglyoxal)
   Nicotinamide adenine dinucleotide phosphate - reduced + H+, proton + Methylglyoxal -> Nicotinamide adenine dinucleotide phosphate + Hydroxyacetone  (chloroplast)
   Genes: ATAre_1_5G13670
   Note: Imported from aragem model, gpr from Uniprot

Subsystem: Propanoate metabolism